One subsystem of Lactobacillus reuteri TD1 (Tjmoutinho/Lactobacillus), a genome-scale metabolic model of Limosilactobacillus reuteri TD1: 7 reactions and 4 genes.
The model file names no subsystems; reactions are grouped by the subsystem or pathway that their identifiers have in BiGG, VMH, KEGG or MetaCyc, so a group may be only a fragment of its pathway.

1. N6-Acetyl-LL-2,6-diaminoheptanedioate amidohydrolase, EC 3.5.1.47
   H2O + N-acetyl-LL-2,6-diaminopimelate ⇌ Acetate + LL-2,6-Diaminopimelate  (cytosol)
   Genes: 1358027_._3_._peg_._640

2. LL-2,6-Diaminoheptanedioate 2-epimerase, EC 5.1.1.7
   LL-2,6-Diaminopimelate ⇌ meso-2,6-Diaminopimelate  (cytosol)
   Genes: 1358027_._3_._peg_._636

3. meso-2,6-diaminoheptanedioate carboxy-lyase (L-lysine-forming), EC 4.1.1.20
   H+ + meso-2,6-Diaminopimelate ⇌ CO2 + L-Lysine  (cytosol)
   Genes: 1358027_._3_._peg_._638

4. UDP-N-acetylmuramoyl-L-alanyl-D-glutamate:(L)-meso-2,6-diaminoheptanedioate gamma-ligase (ADP-forming), EC 6.3.2.13
   ATP + meso-2,6-Diaminopimelate + UDP-N-acetylmuramoyl-L-alanyl-D-glutamate → ADP + Phosphate + H+ + UDP-N-acetylmuramoyl-L-alanyl-D-gamma-glutamyl-meso-2-6-diaminopimelate  (cytosol)

5. UDP-N-acetylmuramoyl-L-alanyl-D-glutamyl-meso-2,6-diaminoheptanedioate:D-alanyl-D-alanine ligase(ADP-forming), EC 6.3.2.10, 6.3.2.15
   ATP + Ala-Ala + UDP-N-acetylmuramoyl-L-alanyl-D-gamma-glutamyl-meso-2-6-diaminopimelate → ADP + Phosphate + H+ + UDP-N-acetylmuramoyl-L-alanyl-D-glutamyl-6-carboxy-L-lysyl-D-alanyl- D-alanine  (cytosol)

6. rxn03012, EC 3.5.99.-
   L-2-Amino-6-oxopimelate → H2O + H+ + tetrahydrodipicolinate  (cytosol)

7. Acetyl-CoA:L-2,3,4,5-tetrahydrodipicolinate N2-acetyltransferase, EC 2.3.1.89
   H2O + Acetyl-CoA + tetrahydrodipicolinate ⇌ CoA + L-2-Acetamido-6-oxopimelate  (cytosol)
   Genes: 1358027_._3_._peg_._639

Subsystem: Lysine biosynthesis